Lactobacillus aviarius strain UMNLAv14 (Tjmoutinho/Lactobacillus): Pantothenate and CoA biosynthesis
Organism: Ligilactobacillus aviarius
10 reactions and 5 genes.
The model file names no subsystems; reactions are grouped by the subsystem or pathway that their identifiers have in BiGG, VMH, KEGG or MetaCyc, so a group may be only a fragment of its pathway.

1. ATP:pantothenate 4'-phosphotransferase, EC 2.7.1.33
   ATP + PAN <=> ADP + H+ + 4-phosphopantothenate  (cytosol)
   Genes: 1606__SBML_DOT>SBML_DOT__peg_._962 or 1606__SBML_DOT>SBML_DOT__peg_._962

2. (R)-4'-Phosphopantothenate:L-cysteine ligase, EC 6.3.2.5
   CTP + L-Cysteine + 4-phosphopantothenate => PPi + CMP + 2 H+ + (R)-4'-Phosphopantothenoyl-L-cysteine  (cytosol)
   Genes: 1606__SBML_DOT>SBML_DOT__peg_._1297

3. ATP:pantothenate 4'-phosphotransferase, EC 2.7.1.33
   ATP + N-Pantothenoylcysteine <=> ADP + H+ + (R)-4'-Phosphopantothenoyl-L-cysteine  (cytosol)
   Genes: 1606__SBML_DOT>SBML_DOT__peg_._962

4. N-[(R)-4'-Phosphopantothenoyl]-L-cysteine carboxy-lyase, EC 4.1.1.36
   H+ + (R)-4'-Phosphopantothenoyl-L-cysteine => CO2 + Phosphopantetheine  (cytosol)
   Genes: 1606__SBML_DOT>SBML_DOT__peg_._1297 and 1606__SBML_DOT>SBML_DOT__peg_._1297

5. ATP:pantetheine-4'-phosphate adenylyltransferase, EC 2.7.7.3
   ATP + Phosphopantetheine <=> PPi + Dephospho-CoA  (cytosol)
   Genes: 1606__SBML_DOT>SBML_DOT__peg_._868

6. ATP:dephospho-CoA 3'-phosphotransferase, EC 2.7.1.24
   ATP + Dephospho-CoA => ADP + CoA + H+  (cytosol)
   Genes: 1606__SBML_DOT>SBML_DOT__peg_._1348

7. ATP:pantothenate 4'-phosphotransferase, EC 2.7.1.33, 2.7.1.34
   ATP + Pantetheine <=> ADP + H+ + Phosphopantetheine  (cytosol)
   Genes: 1606__SBML_DOT>SBML_DOT__peg_._962

8. (R)-4'-Phosphopantothenate:L-cysteine ligase, EC 6.3.2.5, 6.3.2.51
   ATP + L-Cysteine + 4-phosphopantothenate => PPi + AMP + 2 H+ + (R)-4'-Phosphopantothenoyl-L-cysteine  (cytosol)
   Genes: 1606__SBML_DOT>SBML_DOT__peg_._1297

9. 5,10-Methylenetetrahydrofolate:3-methyl-2-oxobutanoate hydroxymethyltransferase, EC 2.1.2.11
   H2O + 3-Methyl-2-oxobutanoate + 5-10-Methylenetetrahydrofolate <=> Tetrahydrofolate + 2-Dehydropantoate  (cytosol)
   Genes: 1606__SBML_DOT>SBML_DOT__peg_._1483

10. CoA:apo-[acyl-carrier-protein] pantetheinephosphotransferase, EC 2.7.8.-, 2.7.8.7
   CoA + apo-ACP => Adenosine 3-5-bisphosphate + ACP  (cytosol)